Cardiolipin Biosynthesis CL(18:0/16:1(9Z)/20:2(11Z,14Z)/22:5(4Z,7Z,10Z,13Z,16Z)) (SMP0289649)

Organism: Mus musculus
Category: Metabolite Pathway / Metabolic

Description:
Cardiolipin (CL) is an important component of the inner mitochondrial membrane where it constitutes about 20% of the total lipid composition. It is essential for the optimal function of numerous enzymes that are involved in mitochondrial energy metabolism (Wikipedia). Cardiolipin biosynthesis occurs mainly in the mitochondria, but there also exists an alternative synthesis route for CDP-diacylglycerol that takes place in the endoplasmic reticulum. This second route may supplement this pathway. All membrane-localized enzymes are coloured dark green in the image. First, dihydroxyacetone phosphate (or glycerone phosphate) from glycolysis is used by the cytosolic enzyme glycerol-3-phosphate dehydrogenase [NAD(+)] to synthesize sn-glycerol 3-phosphate. Second, the mitochondrial outer membrane enzyme glycerol-3-phosphate acyltransferase esterifies an acyl-group to the sn-1 position of sn-glycerol 3-phosphate to form 1-acyl-sn-glycerol 3-phosphate (lysophosphatidic acid or LPA). Third, the enzyme 1-acyl-sn-glycerol-3-phosphate acyltransferase converts LPA into phosphatidic acid (PA or 1,2-diacyl-sn-glycerol 3-phosphate) by esterifying an acyl-group to the sn-2 position of the glycerol backbone. PA is then transferred to the inner mitochondrial membrane to continue cardiolipin synthesis. Fourth, magnesium-dependent phosphatidate cytidylyltransferase catalyzes the conversion of PA into CDP-diacylglycerol. Fifth, CDP-diacylglycerol--glycerol-3-phosphate 3-phosphatidyltransferase synthesizes phosphatidylglycerophosphate (PGP). Sixth, phosphatidylglycerophosphatase and protein-tyrosine phosphatase dephosphorylates PGP to form phosphatidylglycerol (PG). Last, cardiolipin synthase catalyzes the synthesis of cardiolipin by transferring a phosphatidyl group from a second CDP-diacylglycerol to PG. It requires a divalent metal cation cofactor.

Reactions among these elements:
1. Dihydroxyacetone phosphate + NADH => Glycerol 3-phosphate + NAD; enzyme: Glycerol-3-phosphate dehydrogenase [NAD(+)], cytoplasmic (Gpd1)
2. LysoPA(18:0/0:0) + Palmitoleyl-CoA => PA(18:0/16:1(9Z)) + Coenzyme A; enzyme: 1-Acyl-sn-glycerol-3-phosphate acyltransferase epsilon (Agpat5)
3. Cytidine triphosphate + PA(18:0/16:1(9Z)) => Pyrophosphate + CDP-DG(18:0/16:1(9Z)); enzyme: Phosphatidate cytidylyltransferase 2 (Cds2)
4. CDP-DG(18:0/16:1(9Z)) + Glycerol 3-phosphate => PGP(18:0/16:1(9Z)) + Cytidine monophosphate; enzyme: CDP-diacylglycerol--glycerol-3-phosphate 3-phosphatidyltransferase, mitochondrial (Pgs1)

Proteins:
Glycerol-3-phosphate dehydrogenase [NAD(+)], cytoplasmic (Gpd1, P13707); Glycerol-3-phosphate dehydrogenase [NAD(+)], cytoplasmic (Gpd1, Q5DTS5); 1-Acyl-sn-glycerol-3-phosphate acyltransferase epsilon (Agpat5, Q9D1E8); 1-acyl-sn-glycerol-3-phosphate acyltransferase epsilon (Agpat5, Q8CGN6); Phosphatidate cytidylyltransferase 2 (Cds2, Q99L43); Phosphatidate cytidylyltransferase 2 (Cds2, Q6NSU1); CDP-diacylglycerol--glycerol-3-phosphate 3-phosphatidyltransferase, mitochondrial (Pgs1, Q8BHF7); CDP-diacylglycerol--glycerol-3-phosphate 3-phosphatidyltransferase, mitochondrial (Pgs1, Q8R4R7); Phosphatidylglycerophosphatase and protein-tyrosine phosphatase 1 (Ptpmt1, Q66GT5); Phosphatidylglycerophosphatase and protein-tyrosine phosphatase 1 (Ptpmt1, Q9D622); Glycerol-3-phosphate acyltransferase; Cardiolipin synthase

Genes in the diagram:
Gpam, Crls1

Metabolites:
CDP-DG(18:0/16:1(9Z)); Coenzyme A; Cytidine monophosphate; Cytidine triphosphate; Dihydroxyacetone phosphate; Glycerol 3-phosphate; Heptadecanoyl-CoA; Hydrogen Ion; LysoPA(18:0/0:0); NAD; NADH; PA(18:0/16:1(9Z)); Palmitoleyl-CoA; PG(16:0/16:0); PGP(18:0/16:1(9Z)); Phosphate; Pyrophosphate; Water

References:
PMID 3027100, PMID 3755721, PMID 3015943, PMID 1721057, PMID 16682971, PMID 16141072